Pathway: Carbon metabolism - Bifidobacterium adolescentis 22L
KEGG pathway badl01200
Organism: Bifidobacterium adolescentis 22L (Prokaryotes > Bacteria > Actinomycetota > Bifidobacterium)
Genes are placed on KEGG's reference pathway by orthology. The organism may not use every step.
Class: Pathway map

Carbon metabolism is the most basic aspect of life. This map presents an overall view of central carbon metabolism, where the number of carbons is shown for each compound denoted by a circle, excluding a cofactor (CoA, CoM, THF, or THMPT) that is replaced by an asterisk. The map contains carbon utilization pathways of glycolysis (map00010), pentose phosphate pathway (map00030), and citrate cycle (map00020), and six known carbon fixation pathways (map00710 and map00720) as well as some pathways of methane metabolism (map00680). The six carbon fixation pathways are: (1) reductive pentose phosphate cycle (Calvin cycle) in plants and cyanobacteria that perform oxygenic photosynthesis, (2) reductive citrate cycle in photosynthetic green sulfur bacteria and some chemolithoautotrophs, (3) 3-hydroxypropionate bi-cycle in photosynthetic green nonsulfur bacteria, two variants of 4-hydroxybutyrate pathways in Crenarchaeota called (4) hydroxypropionate-hydroxybutyrate cycle and (5) dicarboxylate-hydroxybutyrate cycle, and (6) reductive acetyl-CoA pathway in methanogenic bacteria.

## Pentose phosphate pathway (Pentose phosphate cycle) (module M00004, complete in this genome)
1) beta-D-Glucose 6-phosphate => D-Glucono-1,5-lactone 6-phosphate. beta-D-Glucose 6-phosphate + NADP+ <=> D-Glucono-1,5-lactone 6-phosphate + NADPH + H+ (R02736, EC 1.1.1.363, 1.1.1.49). Catalysed by glucose-6-phosphate 1-dehydrogenase: BADO_0674. Alternatively: beta-D-Glucose 6-phosphate + NAD+ <=> D-Glucono-1,5-lactone 6-phosphate + NADH + H+ (R10907, EC 1.1.1.363). Catalysed by glucose-6-phosphate 1-dehydrogenase: BADO_0674.
2) D-Glucono-1,5-lactone 6-phosphate => 6-Phospho-D-gluconate. D-Glucono-1,5-lactone 6-phosphate + H2O <=> 6-Phospho-D-gluconate (R02035, EC 3.1.1.31). Catalysed by 6-phosphogluconolactonase: BADO_0672.
3) 6-Phospho-D-gluconate => D-Ribulose 5-phosphate. 6-Phospho-D-gluconate + NADP+ <=> D-Ribulose 5-phosphate + CO2 + NADPH + H+ (R01528, EC 1.1.1.44). Catalysed by 6-phosphogluconate dehydrogenase: BADO_0205, BADO_0671. Alternatively: 6-Phospho-D-gluconate + NAD+ <=> D-Ribulose 5-phosphate + CO2 + NADH + H+ (R10221, EC 1.1.1.343). Catalysed by 6-phosphogluconate dehydrogenase: BADO_0205, BADO_0671.
4) D-Ribulose 5-phosphate <=> D-Xylulose 5-phosphate (R01529, EC 5.1.3.1). Catalysed by ribulose-phosphate 3-epimerase: BADO_0842.
5) From the product of step 3: D-Ribulose 5-phosphate <=> D-Ribose 5-phosphate. D-Ribose 5-phosphate <=> D-Ribulose 5-phosphate (R01056, EC 5.3.1.6). Catalysed by ribose 5-phosphate isomerase A: BADO_0367.
6) D-Ribose 5-phosphate + D-Xylulose 5-phosphate <=> Sedoheptulose 7-phosphate + D-Glyceraldehyde 3-phosphate. Sedoheptulose 7-phosphate + D-Glyceraldehyde 3-phosphate <=> D-Ribose 5-phosphate + D-Xylulose 5-phosphate (R01641, EC 2.2.1.1). Catalysed by transketolase: BADO_0882.
7) Sedoheptulose 7-phosphate + D-Glyceraldehyde 3-phosphate <=> D-Erythrose 4-phosphate + D-Fructose 6-phosphate (R08575, EC 2.2.1.2). Catalysed by transaldolase: BADO_0883.
8) D-Erythrose 4-phosphate + D-Xylulose 5-phosphate <=> D-Fructose 6-phosphate + D-Glyceraldehyde 3-phosphate. D-Fructose 6-phosphate + D-Glyceraldehyde 3-phosphate <=> D-Erythrose 4-phosphate + D-Xylulose 5-phosphate (R01067, EC 2.2.1.1). Catalysed by transketolase: BADO_0882.
9) D-Fructose 6-phosphate <=> alpha-D-Glucose 6-phosphate. alpha-D-Glucose 6-phosphate <=> D-Fructose 6-phosphate (R13199, EC 5.3.1.9). Catalysed by glucose-6-phosphate isomerase: BADO_0240.
10) alpha-D-Glucose 6-phosphate <=> beta-D-Glucose 6-phosphate (R02739, EC 5.3.1.9). Catalysed by glucose-6-phosphate isomerase: BADO_0240.

## Glycolysis, core module involving three-carbon compounds (module M00002, complete in this genome)
1) Glycerone phosphate <=> D-Glyceraldehyde 3-phosphate. D-Glyceraldehyde 3-phosphate <=> Glycerone phosphate (R01015, EC 5.3.1.1). Catalysed by triosephosphate isomerase (TIM): BADO_0887.
2) D-Glyceraldehyde 3-phosphate <=> 3-Phospho-D-glyceroyl phosphate. D-Glyceraldehyde 3-phosphate + Orthophosphate + NAD+ <=> 3-Phospho-D-glyceroyl phosphate + NADH + H+ (R01061, EC 1.2.1.12). Catalysed by glyceraldehyde 3-phosphate dehydrogenase (phosphorylating): BADO_1130.
3) 3-Phospho-D-glyceroyl phosphate <=> 3-Phospho-D-glycerate. ATP + 3-Phospho-D-glycerate <=> ADP + 3-Phospho-D-glyceroyl phosphate (R01512, EC 2.7.2.3). Catalysed by phosphoglycerate kinase: BADO_0888.
4) 3-Phospho-D-glycerate <=> 2-Phospho-D-glycerate. 2-Phospho-D-glycerate <=> 3-Phospho-D-glycerate (R01518, EC 5.4.2.11). Catalysed by 2,3-bisphosphoglycerate-dependent phosphoglycerate mutase: BADO_0384, BADO_0922.
5) 2-Phospho-D-glycerate <=> Phosphoenolpyruvate. 2-Phospho-D-glycerate <=> Phosphoenolpyruvate + H2O (R00658, EC 4.2.1.11). Catalysed by enolase 1/2/3: BADO_0689.
6) Phosphoenolpyruvate => Pyruvate. ATP + Pyruvate <=> ADP + Phosphoenolpyruvate (R00200, EC 2.7.1.40). Catalysed by pyruvate kinase: BADO_0722.

## Serine biosynthesis, glycerate-3P => serine (module M00020, complete in this genome)
1) 3-Phospho-D-glycerate => 3-Phosphonooxypyruvate. 3-Phospho-D-glycerate + NAD+ <=> 3-Phosphonooxypyruvate + NADH + H+ (R01513, EC 1.1.1.95). Catalysed by D-3-phosphoglycerate dehydrogenase / 2-oxoglutarate reductase: BADO_1162.
2) 3-Phosphonooxypyruvate => O-Phospho-L-serine. O-Phospho-L-serine + 2-Oxoglutarate <=> 3-Phosphonooxypyruvate + L-Glutamate (R04173, EC 2.6.1.52). Catalysed by phosphoserine aminotransferase: BADO_0389.
3) O-Phospho-L-serine => L-Serine. O-Phospho-L-serine + H2O <=> L-Serine + Orthophosphate (R00582, EC 3.1.3.3). Catalysed by phosphoserine phosphatase: BADO_0558.

## Citrate cycle, first carbon oxidation, oxaloacetate => 2-oxoglutarate (module M00010, complete in this genome)
1) Oxaloacetate + Acetyl-CoA <=> Citrate. Citrate + CoA <=> Acetyl-CoA + H2O + Oxaloacetate (R00351, EC 2.3.3.1). Catalysed by citrate synthase: BADO_0476.
2) Citrate => Isocitrate. Citrate <=> cis-Aconitate + H2O (R01325, EC 4.2.1.3). Catalysed by aconitate hydratase A / 2-methylisocitrate dehydratase: BADO_1102. Then: Isocitrate <=> cis-Aconitate + H2O (R01900, EC 4.2.1.3). Catalysed by aconitate hydratase A / 2-methylisocitrate dehydratase: BADO_1102. Alternatively: Citrate <=> Isocitrate (R01324, EC 4.2.1.3). Catalysed by aconitate hydratase A / 2-methylisocitrate dehydratase: BADO_1102.
3) Isocitrate => 2-Oxoglutarate. Isocitrate + NADP+ <=> Oxalosuccinate + NADPH + H+ (R01899, EC 1.1.1.42). Catalysed by isocitrate dehydrogenase: BADO_0825. Then: Oxalosuccinate <=> 2-Oxoglutarate + CO2 (R00268, EC 1.1.1.42). Catalysed by isocitrate dehydrogenase: BADO_0825. Alternatively: Isocitrate + NADP+ <=> 2-Oxoglutarate + CO2 + NADPH + H+ (R00267, EC 1.1.1.42). Catalysed by isocitrate dehydrogenase: BADO_0825.

## Phosphate acetyltransferase-acetate kinase pathway, acetyl-CoA => acetate (module M00579, complete in this genome)
1) Acetyl-CoA <=> Acetyl phosphate. Acetyl-CoA + Orthophosphate <=> CoA + Acetyl phosphate (R00230, EC 2.3.1.8). Catalysed by phosphate acetyltransferase: BADO_0733.
2) Acetyl phosphate <=> Acetate. ATP + Acetate <=> ADP + Acetyl phosphate (R00315, EC 2.7.2.1). Catalysed by acetate kinase: BADO_0734.

## Reductive pentose phosphate cycle (Calvin cycle) (module M00165, partly present)
1) CO2 + D-Ribulose 1,5-bisphosphate => 3-Phospho-D-glycerate. Reaction R00024. No gene is listed for this step.
2) 3-Phospho-D-glycerate <=> 3-Phospho-D-glyceroyl phosphate. Reaction R01512 (BADO_0888), as in step 3 of module M00002.
3) 3-Phospho-D-glyceroyl phosphate <=> D-Glyceraldehyde 3-phosphate. Reaction R01061 (BADO_1130), as in step 2 of module M00002.
4) D-Glyceraldehyde 3-phosphate <=> Glycerone phosphate. Reaction R01015 (BADO_0887), as in step 1 of module M00002.
5) D-Glyceraldehyde 3-phosphate + Glycerone phosphate <=> D-Fructose 1,6-bisphosphate. D-Fructose 1,6-bisphosphate <=> Glycerone phosphate + D-Glyceraldehyde 3-phosphate (R01068, EC 4.1.2.13). Catalysed by fructose-bisphosphate aldolase, class II: BADO_0053.
6) D-Fructose 1,6-bisphosphate => D-Fructose 6-phosphate. Reaction R00762. No gene is listed for this step.
7) D-Fructose 6-phosphate + D-Glyceraldehyde 3-phosphate <=> D-Erythrose 4-phosphate + D-Xylulose 5-phosphate. Reaction R01067 (BADO_0882), as in step 8 of module M00004.
8) D-Erythrose 4-phosphate + Glycerone phosphate => Sedoheptulose 1,7-bisphosphate. Sedoheptulose 1,7-bisphosphate <=> Glycerone phosphate + D-Erythrose 4-phosphate (R01829, EC 4.1.2.13). Catalysed by fructose-bisphosphate aldolase, class II: BADO_0053.
9) From the product of step 7: D-Erythrose 4-phosphate + D-Fructose 6-phosphate <=> Sedoheptulose 7-phosphate + D-Glyceraldehyde 3-phosphate. Reaction R08575 (BADO_0883), as in step 7 of module M00004.
10) From the product of step 8: Sedoheptulose 1,7-bisphosphate => Sedoheptulose 7-phosphate. Reaction R01845. No gene is listed for this step.
11) Sedoheptulose 7-phosphate + D-Glyceraldehyde 3-phosphate <=> D-Ribose 5-phosphate + D-Xylulose 5-phosphate. Reaction R01641 (BADO_0882), as in step 6 of module M00004.
12) D-Ribose 5-phosphate <=> D-Ribulose 5-phosphate. Reaction R01056 (BADO_0367), as in step 5 of module M00004.
13) From the product of step 11: D-Xylulose 5-phosphate <=> D-Ribulose 5-phosphate. Reaction R01529 (BADO_0842), as in step 4 of module M00004.
14) D-Ribulose 5-phosphate => D-Ribulose 1,5-bisphosphate. Reaction R01523. No gene is listed for this step.

## Further reactions
- Acetyl-CoA => Malonyl-CoA. ATP + Acetyl-CoA + HCO3- <=> ADP + Orthophosphate + Malonyl-CoA (R00742, EC 6.4.1.2). Catalysed by acetyl-CoA/propionyl-CoA/long-chain acyl-CoA carboxylase, biotin carboxylase, biotin carboxyl carrier protein: BADO_0262.
- Propanoyl-CoA => (S)-Methylmalonyl-CoA. ATP + Propanoyl-CoA + HCO3- <=> ADP + Orthophosphate + (S)-Methylmalonyl-CoA (R01859, EC 6.4.1.3). Catalysed by propionyl-CoA carboxylase beta subunit: BADO_0263; acetyl-CoA/propionyl-CoA/long-chain acyl-CoA carboxylase, biotin carboxylase, biotin carboxyl carrier protein: BADO_0262.
- Succinate <=> Fumarate. Quinone + Succinate <=> Hydroquinone + Fumarate (R02164, EC 1.3.5.1). Catalysed by succinate dehydrogenase flavoprotein subunit: BADO_0606; succinate dehydrogenase iron-sulfur subunit: BADO_0605.
- Phosphoenolpyruvate => Oxaloacetate. Orthophosphate + Oxaloacetate <=> H2O + Phosphoenolpyruvate + CO2 (R00345, EC 4.1.1.31). Catalysed by phosphoenolpyruvate carboxylase: BADO_0014.
- Succinate <=> Succinyl-CoA. ATP + Succinate + CoA <=> ADP + Orthophosphate + Succinyl-CoA (R00405, EC 6.2.1.5). Catalysed by succinyl-CoA synthetase alpha subunit: BADO_0858; succinyl-CoA synthetase beta subunit: BADO_0857.
- alpha-D-Glucose => alpha-D-Glucose 6-phosphate. Polyphosphate + alpha-D-Glucose <=> Polyphosphate + alpha-D-Glucose 6-phosphate (R02189, EC 2.7.1.63). Catalysed by polyphosphate glucokinase: BADO_1014.
- Glycine => L-Serine. 5,10-Methylenetetrahydrofolate + Glycine + H2O <=> Tetrahydrofolate + L-Serine (R00945, EC 2.1.2.1). Catalysed by glycine hydroxymethyltransferase: BADO_0950.
- Glycine => Ammonia. Glycine + Tetrahydrofolate + NAD+ <=> 5,10-Methylenetetrahydrofolate + Ammonia + CO2 + NADH + H+ (R01221, EC 1.4.1.27). Catalysed by dihydrolipoyl dehydrogenase: BADO_1001; glycine cleavage system H protein: BADO_1383.
- Formate + Tetrahydrofolate => 10-Formyltetrahydrofolate. Tetrahydrofolate + Formate + ATP <=> ADP + Orthophosphate + 10-Formyltetrahydrofolate (R00943, EC 6.3.4.3). Catalysed by formate--tetrahydrofolate ligase: BADO_0177.
- 10-Formyltetrahydrofolate => 5,10-Methenyltetrahydrofolate. 5,10-Methenyltetrahydrofolate + H2O <=> 10-Formyltetrahydrofolate + H+ (R01655, EC 3.5.4.9). Catalysed by methylenetetrahydrofolate dehydrogenase (NADP+) / methenyltetrahydrofolate cyclohydrolase: BADO_0717.
- 5,10-Methenyltetrahydrofolate => 5,10-Methylenetetrahydrofolate. 5,10-Methylenetetrahydrofolate + NADP+ <=> 5,10-Methenyltetrahydrofolate + NADPH (R01220, EC 1.5.1.5). Catalysed by methylenetetrahydrofolate dehydrogenase (NADP+) / methenyltetrahydrofolate cyclohydrolase: BADO_0717.
- 5,10-Methylenetetrahydrofolate => 5-Methyltetrahydrofolate. 5-Methyltetrahydrofolate + NAD+ <=> 5,10-Methylenetetrahydrofolate + NADH + H+ (R07168, EC 1.5.1.54). Catalysed by methylenetetrahydrofolate reductase (NADH): BADO_0805.
- Dihydrolipoylprotein => Lipoylprotein. Dihydrolipoylprotein + NAD+ <=> Lipoylprotein + NADH + H+ (R03815, EC 1.8.1.4). Catalysed by dihydrolipoyl dehydrogenase: BADO_1001.
- D-Ribose 5-phosphate <=> 5-Phospho-alpha-D-ribose 1-diphosphate. ATP + D-Ribose 5-phosphate <=> AMP + 5-Phospho-alpha-D-ribose 1-diphosphate (R01049, EC 2.7.6.1). Catalysed by ribose-phosphate pyrophosphokinase: BADO_0946, BADO_1534.
- (Z)-But-2-ene-1,2,3-tricarboxylate <=> (2S,3R)-3-Hydroxybutane-1,2,3-tricarboxylate. (2S,3R)-3-Hydroxybutane-1,2,3-tricarboxylate <=> (Z)-But-2-ene-1,2,3-tricarboxylate + H2O (R04425, EC 4.2.1.99). Catalysed by aconitate hydratase A / 2-methylisocitrate dehydratase: BADO_1102.
- Pyruvate => Acetyl-CoA. Pyruvate + CoA + NAD+ <=> Acetyl-CoA + CO2 + NADH + H+ (R00209, EC 1.2.1.104). Catalysed by dihydrolipoyl dehydrogenase: BADO_1001.
- 2-Oxoglutarate => Succinyl-CoA. 2-Oxoglutarate + CoA + NAD+ <=> Succinyl-CoA + CO2 + NADH + H+ (R08549, EC 1.2.1.105). Catalysed by dihydrolipoyl dehydrogenase: BADO_1001.
- alpha-D-Glucose 6-phosphate <=> beta-D-Fructose 6-phosphate (R02740, EC 5.3.1.9). Catalysed by glucose-6-phosphate isomerase: BADO_0240.
- L-Serine => Ammonia + Pyruvate. L-Serine <=> Pyruvate + Ammonia (R00220, EC 4.3.1.17, 4.3.1.19). Catalysed by L-serine dehydratase: BADO_0694; threonine dehydratase: BADO_1676.
- D-Gluconic acid => 6-Phospho-D-gluconate. ATP + D-Gluconic acid <=> ADP + 6-Phospho-D-gluconate (R01737, EC 2.7.1.12). Catalysed by gluconokinase: BADO_0207.

## Modules complete in this genome
- Serine biosynthesis, glycerate-3P => serine (M00020)
- Citrate cycle, first carbon oxidation, oxaloacetate => 2-oxoglutarate (M00010)
- Glycolysis, core module involving three-carbon compounds (M00002)
- Pentose phosphate pathway (Pentose phosphate cycle) (M00004)
- PRPP biosynthesis, ribose-5P => PRPP (M00005)
- Pentose phosphate pathway, oxidative phase, glucose-6P => ribulose-5P (M00006)
- Pentose phosphate pathway, non-oxidative phase, fructose-6P => ribose-5P (M00007)
- Phosphate acetyltransferase-acetate kinase pathway, acetyl-CoA => acetate (M00579)
